Lysine biosynthesis in Parageobacillus toebii
Subsystem of Parageobacillus_toebii_MAG_01__testmultiplegenomes_RAST_fbamodel_SEED_model (TheMEMOLab/SalmonMicrobialGenomeAtlas_SMGA), a genome-scale metabolic model of Parageobacillus toebii. It holds 6 reactions and 4 genes.
The model file names no subsystems; reactions are grouped by the subsystem or pathway that their identifiers have in BiGG, VMH, KEGG or MetaCyc, so a group may be only a fragment of its pathway.

1. LL-2,6-Diaminoheptanedioate 2-epimerase (rxn01974_c0), EC 5.1.1.7
   LL-2,6-Diaminopimelate ⇌ meso-2,6-Diaminopimelate  (cytosol_0)
   Genes: Parageobacillus_toebii_MAG_01__testmultiplegenomes.RAST.CDS.635

2. UDP N acetylmuramoyl L alanyl D glutamate L meso 2 6 diaminoheptanedioate gamma ligase ADP forming (rxn02011_c0), EC 6.3.2.13
   ATP + meso-2,6-Diaminopimelate + UDP-N-acetylmuramoyl-L-alanyl-D-glutamate → ADP + Phosphate + H+ + UDP-N-acetylmuramoyl-L-alanyl-D-gamma-glutamyl-meso-2-6-diaminopimelate  (cytosol_0)
   Genes: Parageobacillus_toebii_MAG_01__testmultiplegenomes.RAST.CDS.501

3. UDP N acetylmuramoyl L alanyl D glutamyl meso 2 6 diaminoheptanedioate D alanyl D alanine ligaseADP forming (rxn03164_c0), EC 6.3.2.10, 6.3.2.15
   ATP + Ala-Ala + UDP-N-acetylmuramoyl-L-alanyl-D-gamma-glutamyl-meso-2-6-diaminopimelate → UDP-N-acetylmuramoyl-L-alanyl-D-glutamyl-6-carboxy-L-lysyl-D-alanyl- D-alanine + Phosphate + ADP + H+  (cytosol_0)
   Genes: unknown gene

4. meso 2 6 diaminoheptanedioate carboxy lyase L lysine forming (rxn00313_c0), EC 4.1.1.20
   H+ + meso-2,6-Diaminopimelate → CO2 + L-Lysine  (cytosol_0)
   Genes: Parageobacillus_toebii_MAG_01__testmultiplegenomes.RAST.CDS.1959

5. rxn03012 (rxn03012_c0), EC 3.5.99.-
   L-2-Amino-6-oxopimelate → H2O + H+ + tetrahydrodipicolinate  (cytosol_0)
   Genes: unknown gene

6. Acetyl-CoA:L-2,3,4,5-tetrahydrodipicolinate N2-acetyltransferase (rxn03030_c0), EC 2.3.1.89
   H2O + Acetyl-CoA + tetrahydrodipicolinate → CoA + L-2-Acetamido-6-oxopimelate  (cytosol_0)
   Genes: Parageobacillus_toebii_MAG_01__testmultiplegenomes.RAST.CDS.2012